One subsystem of Path2Models BMID000000141862, a genome-scale metabolic model of Bacillus thuringiensis subsp. konkukian (strain 97-27): 79 reactions and 107 genes.
The model assigns no subsystems; reactions are grouped by the KEGG pathway of their KEGG reaction, so a group may be only a fragment of its pathway. Arrows are two-way because the pipeline did not curate directions.

1. ATP:UMP phosphotransferase, EC 2.7.4.14, 2.7.4.22, 2.7.4.25, 2.7.4.4
   UDP + ADP <-> ATP + UMP(2-)  (intracellular)
   Genes: BT9727_1647 or BT9727_3566 or BT9727_1379 or MetaCyc_GJID_1733_MONOMER or MetaCyc_GJID_3640_MONOMER or MetaCyc_GJID_1467_MONOMER

2. UMP:diphosphate phospho-alpha-D-ribosyltransferase, EC 2.4.2.9
   uracil + 5-phosphoribosyl diphosphate <-> diphosphate(3-) + UMP(2-)  (intracellular)
   Genes: BT9727_3633 or BT9727_4997 or MetaCyc_GJID_3707_MONOMER or MetaCyc_GJID_5088_MONOMER

3. Orotidine-5'-phosphate:diphosphate phospho-alpha-D-ribosyl-transferase, EC 2.4.2.10
   orotate + 5-phosphoribosyl diphosphate <-> diphosphate(3-) + orotidine 5'-phosphate(3-)  (intracellular)
   Genes: BT9727_0532 or BT9727_3624 or MetaCyc_GJID_608_MONOMER or MetaCyc_GJID_3698_MONOMER

4. orotidine-5'-phosphate carboxy-lyase (UMP-forming), EC 4.1.1.23
   H(+) + orotidine 5'-phosphate(3-) <-> CO(2) + UMP(2-)  (intracellular)
   Genes: BT9727_3625 or MetaCyc_GJID_3699_MONOMER

5. ATP:uridine 5'-phosphotransferase, EC 2.7.1.48
   H(+) + ADP + UMP(2-) <-> uridine + ATP  (intracellular)
   Genes: BT9727_2748 or BT9727_2828 or BT9727_4113 or MetaCyc_GJID_2623_MONOMER or MetaCyc_GJID_2826_MONOMER or MetaCyc_GJID_2906_MONOMER or MetaCyc_GJID_4186_MONOMER

6. UTP:uridine 5'-phosphotransferase, EC 2.7.1.48
   2 H(+) + UDP + UMP(2-) <-> UTP (3-) + uridine  (intracellular)
   Genes: BT9727_2748 or BT9727_2828 or BT9727_4113

7. GTP:uridine 5'-phosphotransferase, EC 2.7.1.48
   H(+) + uridine + GTP <-> H(+) + GDP(2-) + UMP(2-)  (intracellular)
   Genes: BT9727_2748 or BT9727_2828 or BT9727_4113 or MetaCyc_GJID_2623_MONOMER or MetaCyc_GJID_2826_MONOMER or MetaCyc_GJID_2906_MONOMER or MetaCyc_GJID_4186_MONOMER

8. GTP:cytidine 5'-phosphotransferase, EC 2.7.1.-, 2.7.1.48
   H(+) + cytidine + GTP <-> H(+) + GDP(2-) + CMP  (intracellular)
   Genes: BT9727_2748 or BT9727_2828 or BT9727_4113

9. ITP:uridine 5'-phosphotransferase, EC 2.7.1.48
   2 H(+) + UMP(2-) + IDP <-> uridine + ITP(3-)  (intracellular)
   Genes: BT9727_2748 or BT9727_2828 or BT9727_4113

10. ITP:cytidine 5'-phosphotransferase, EC 2.7.1.48
   2 H(+) + CMP + IDP <-> cytidine + ITP(3-)  (intracellular)
   Genes: BT9727_2748 or BT9727_2828 or BT9727_4113

11. ATP:cytidine 5'-phosphotransferase, EC 2.7.1.-, 2.7.1.48, 2.7.1.76
   H(+) + CMP + ADP <-> ATP + cytidine  (intracellular)
   Genes: BT9727_2748 or BT9727_2828 or BT9727_4113

12. UTP:cytidine 5'-phosphotransferase, EC 2.7.1.48
   2 H(+) + UDP + CMP <-> UTP (3-) + cytidine  (intracellular)
   Genes: BT9727_2748 or BT9727_2828 or BT9727_4113

13. dATP:cytidine 5'-phosphotransferase, EC 2.7.1.48
   H(+) + CMP + dADP <-> dATP + cytidine  (intracellular)
   Genes: BT9727_2748 or BT9727_2828 or BT9727_4113

14. dGTP:cytidine 5'-phosphotransferase, EC 2.7.1.48
   2 H(+) + CMP + dGDP <-> cytidine + dGTP(3-)  (intracellular)
   Genes: BT9727_2748 or BT9727_2828 or BT9727_4113

15. dTTP:cytidine 5'-phosphotransferase, EC 2.7.1.48
   2 H(+) + dTDP + CMP <-> cytidine + dTTP(3-)  (intracellular)
   Genes: BT9727_2748 or BT9727_2828 or BT9727_4113

16. dCTP:cytidine 5'-phosphotransferase, EC 2.7.1.48
   2 H(+) + CMP + dCDP <-> cytidine + dCTP(3-)  (intracellular)
   Genes: BT9727_2748 or BT9727_2828 or BT9727_4113

17. dUTP:cytidine 5'-phosphotransferase, EC 2.7.1.48
   2 H(+) + CMP + dUDP <-> cytidine + dUTP(3-)  (intracellular)
   Genes: BT9727_2748 or BT9727_2828 or BT9727_4113

18. Cytidine-5'-monophosphate phosphohydrolase, EC 3.1.3.1, 3.1.3.2, 3.1.3.5
   H2O + CMP <-> cytidine + phosphate  (intracellular)
   Genes: BT9727_2913 or BT9727_3842 or BT9727_4686

19. Cytidine aminohydrolase, EC 3.5.4.5
   H(+) + H2O + cytidine <-> NH4(+) + uridine  (intracellular)
   Genes: BT9727_1735 or BT9727_3387 or BT9727_4038 or MetaCyc_GJID_23_MONOMER or MetaCyc_GJID_1821_MONOMER or MetaCyc_GJID_3463_MONOMER or MetaCyc_GJID_4111_MONOMER

20. UTP:ammonia ligase (ADP-forming), EC 6.3.4.2
   2 H(+) + CTP(3-) + ADP + phosphate <-> UTP (3-) + NH4(+) + ATP  (intracellular)
   Genes: BT9727_5022

21. dCMP aminohydrolase, EC 3.5.4.12, 3.5.4.14
   H(+) + H2O + dCMP(2-) <-> NH4(+) + dUMP  (intracellular)
   Genes: BT9727_4062 or MetaCyc_GJID_23_MONOMER

22. ATP:dUMP phosphotransferase, EC 2.7.4.14, 2.7.4.22, 2.7.4.25, 2.7.4.4, 2.7.4.9, 2.7.4.-
   dUDP + ADP <-> dUMP + ATP  (intracellular)
   Genes: BT9727_0026

23. ATP:deoxyuridine 5'-phosphotransferase, EC 2.7.1.21, 2.7.1.76
   H(+) + dUMP + ADP <-> ATP + 2'-deoxyuridine  (intracellular)
   Genes: BT9727_5014 or MetaCyc_GJID_5105_MONOMER

24. Deoxycytidine aminohydrolase, EC 3.5.4.14, 3.5.4.5
   H(+) + H2O + 2'-deoxycytidine <-> NH4(+) + 2'-deoxyuridine  (intracellular)
   Genes: BT9727_1735 or BT9727_3387 or BT9727_4038

25. deoxyuridine:orthophosphate 2-deoxy-D-ribosyltransferase, EC 2.4.2.1, 2.4.2.2, 2.4.2.23, 2.4.2.4
   2'-deoxyuridine + phosphate <-> uracil + 2-deoxy-alpha-D-ribose 1-phosphate(2-)  (intracellular)
   Genes: BT9727_1345 or BT9727_3827 or MetaCyc_GJID_1820_MONOMER or MetaCyc_GJID_3899_MONOMER

26. thymidine:phosphate deoxy-alpha-D-ribosyltransferase, EC 2.4.2.2, 2.4.2.4
   thymidine + phosphate <-> thymine + 2-deoxy-alpha-D-ribose 1-phosphate(2-)  (intracellular)
   Genes: MetaCyc_GJID_1820_MONOMER or MetaCyc_GJID_3899_MONOMER

27. Uridine:phosphate alpha-D-ribosyltransferase, EC 2.4.2.2, 2.4.2.3
   uridine + phosphate <-> uracil + alpha-D-ribose 1-phosphate(2-)  (intracellular)
   Genes: MetaCyc_GJID_1820_MONOMER or MetaCyc_GJID_3899_MONOMER

28. Cytidine:orthophosphate alpha-D-ribosyltransferase, EC 2.4.2.2
   cytidine + phosphate <-> alpha-D-ribose 1-phosphate(2-) + cytosine  (intracellular)
   Genes: BT9727_1734 or BT9727_3826

29. Cytidine ribohydrolase, EC 3.2.2.1, 3.2.2.3, 3.2.2.8
   H2O + cytidine <-> beta-D-ribose + cytosine  (intracellular)
   Genes: BT9727_1734 or BT9727_3826

30. Cytosine aminohydrolase, EC 3.5.4.1
   H(+) + H2O + cytosine <-> NH4(+) + uracil  (intracellular)

31. dCTP aminohydrolase, EC 3.5.4.13, 3.5.4.14
   H(+) + H2O + dCTP(3-) <-> NH4(+) + dUTP(3-)  (intracellular)

32. dUTP:uridine 5'-phosphotransferase, EC 2.7.1.48
   2 H(+) + dUDP + UMP(2-) <-> uridine + dUTP(3-)  (intracellular)
   Genes: BT9727_2748 or BT9727_2828 or BT9727_4113

33. 2'-Deoxyuridine 5'-triphosphate:oxydized-thioredoxin 2'-oxidoreductase, EC 1.17.4.2
   thioredoxin disulfide + H2O + dUTP(3-) <-> UTP (3-) + thioredoxin  (intracellular)
   Genes: BT9727_3360

34. 2'-Deoxyuridine 5'-diphosphate:oxidized-thioredoxin 2'-oxidoreductase, EC 1.17.4.1
   thioredoxin + UDP <-> thioredoxin disulfide + H2O + dUDP  (intracellular)
   Genes: BT9727_1240 or BT9727_1241 or BT9727_1242 or MetaCyc_GJID_1329_MONOMER or MetaCyc_GJID_1330_MONOMER or MetaCyc_GJID_1331_MONOMER

35. ATP:dUDP phosphotransferase, EC 2.7.4.6
   H(+) + ATP + dUDP <-> dUTP(3-) + ADP  (intracellular)
   Genes: BT9727_1397 or MetaCyc_GJID_1485_MONOMER

36. dUTP nucleotidohydrolase, EC 3.6.1.19, 3.6.1.23
   H2O + dUTP(3-) <-> H(+) + diphosphate(3-) + dUMP  (intracellular)
   Genes: BT9727_4217

37. 5,10-Methylenetetrahydrofolate:dUMP C-methyltransferase, EC 2.1.1.45
   (6R)-5,10-methylenetetrahydrofolate + dUMP <-> dTMP + dihydrofolate(2-)  (intracellular)
   Genes: BT9727_2020 or MetaCyc_GJID_2103_MONOMER

38. ATP:dTMP phosphotransferase, EC 2.7.4.12, 2.7.4.9
   dTDP + ADP <-> dTMP + ATP  (intracellular)
   Genes: BT9727_0026 or MetaCyc_GJID_35_MONOMER

39. Thymidylate 5'-phosphohydrolase, EC 3.1.3.35, 3.1.3.5
   H2O + dTMP <-> thymidine + phosphate  (intracellular)
   Genes: BT9727_2913 or BT9727_3842 or BT9727_4686

40. ATP:thymidine 5'-phosphotransferase, EC 2.7.1.21
   H(+) + dTMP + ADP <-> ATP + thymidine  (intracellular)
   Genes: BT9727_5014 or MetaCyc_GJID_5105_MONOMER

41. UTP:RNA uridylyltransferase, EC 2.7.7.48, 2.7.7.52, 2.7.7.6
   diphosphate(3-) + A 3'-phosphopolynucleotide <-> UTP (3-) + A 3'-phosphopolynucleotide  (intracellular)
   Genes: BT9727_0098 or BT9727_0099 or BT9727_0132 or BT9727_3611 or BT9727_5023

42. polyribonucleotide:phosphate uridylyltransferase, EC 2.7.7.8
   UDP + A 3'-phosphopolynucleotide <-> A 3'-phosphopolynucleotide + phosphate  (intracellular)
   Genes: BT9727_3548

43. CTP:RNA cytidylyltransferase (DNA-directed), EC 2.7.7.48, 2.7.7.6
   A 3'-phosphopolynucleotide + CTP(3-) <-> diphosphate(3-) + A 3'-phosphopolynucleotide  (intracellular)
   Genes: BT9727_0098 or BT9727_0099 or BT9727_0132 or BT9727_3611 or BT9727_5023

44. polyribonucleotide:phosphate cytidylyltransferase, EC 2.7.7.8
   CDP + A 3'-phosphopolynucleotide <-> A 3'-phosphopolynucleotide + phosphate  (intracellular)
   Genes: BT9727_3548

45. Deoxycytidine triphosphate:DNA deoxynucleotidyltransferase (DNA-directed), EC 2.7.7.7
   diphosphate(3-) + DNA <-> dCTP(3-) + DNA  (intracellular)
   Genes: BT9727_0002 or BT9727_0019 or BT9727_0027 or BT9727_2460 or BT9727_3366 or BT9727_3559 or BT9727_4060 or BT9727_4317 or BT9727_4333

46. dCTP:uridine 5'-phosphotransferase, EC 2.7.1.48
   2 H(+) + dCDP + UMP(2-) <-> uridine + dCTP(3-)  (intracellular)
   Genes: BT9727_2748 or BT9727_2828 or BT9727_4113

47. 2'-Deoxyuridine 5'-triphosphate:oxydized-thioredoxin 2'-oxidoreductase, EC 1.17.4.2
   thioredoxin + CTP(3-) <-> thioredoxin disulfide + H2O + dCTP(3-)  (intracellular)
   Genes: BT9727_3360

48. ATP:dCDP phosphotransferase, EC 2.7.4.6
   H(+) + ATP + dCDP <-> dCTP(3-) + ADP  (intracellular)
   Genes: BT9727_1397 or MetaCyc_GJID_1485_MONOMER

49. NADPH:oxidized-thioredoxin oxidoreductase, EC 1.6.4.5, 1.8.1.9
   H(+) + thioredoxin disulfide + NADPH <-> thioredoxin + NADP(+)  (intracellular)
   Genes: BT9727_0321 or BT9727_1377 or BT9727_4639 or BT9727_4836 or MetaCyc_GJID_1465_MONOMER or MetaCyc_GJID_381_MONOMER or MetaCyc_GJID_4731_MONOMER or MetaCyc_GJID_4927_MONOMER

50. 2'-Deoxycytidine diphosphate:oxidized-thioredoxin 2'-oxidoreductase, EC 1.17.4.1
   thioredoxin + CDP <-> thioredoxin disulfide + H2O + dCDP  (intracellular)
   Genes: BT9727_1240 or BT9727_1241 or BT9727_1242

51. ATP:dCMP phosphotransferase, EC 2.7.4.14, 2.7.4.25, 2.7.4.-
   dCDP + ADP <-> dCMP(2-) + ATP  (intracellular)
   Genes: BT9727_1379 or MetaCyc_GJID_1467_MONOMER

52. ATP:deoxycitidine 5'-phosphotransferase, EC 2.7.1.145, 2.7.1.21, 2.7.1.74, 2.7.1.76
   H(+) + dCMP(2-) + ADP <-> ATP + 2'-deoxycytidine  (intracellular)
   Genes: BT9727_0015

53. 2'-Deoxycytidine 5'-monophosphate phosphohydrolase, EC 3.1.3.-, 3.1.3.5
   H2O + dCMP(2-) <-> 2'-deoxycytidine + phosphate  (intracellular)
   Genes: BT9727_2913 or BT9727_3842 or BT9727_4686

54. dCDP nucleotidohydrolase, EC 3.6.1.12, 3.6.1.15, 3.6.1.19, 3.6.1.6, 3.6.1.9
   H2O + dCDP <-> H(+) + dCMP(2-) + phosphate  (intracellular)
   Genes: BT9727_1379

55. dATP:uridine 5'-phosphotransferase, EC 2.7.1.48
   H(+) + dADP + UMP(2-) <-> dATP + uridine  (intracellular)
   Genes: BT9727_2748 or BT9727_2828 or BT9727_4113

56. dGTP:uridine 5'-phosphotransferase, EC 2.7.1.48
   2 H(+) + dGDP + UMP(2-) <-> uridine + dGTP(3-)  (intracellular)
   Genes: BT9727_2748 or BT9727_2828 or BT9727_4113

57. dTTP:uridine 5'-phosphotransferase, EC 2.7.1.48
   2 H(+) + dTDP + UMP(2-) <-> uridine + dTTP(3-)  (intracellular)
   Genes: BT9727_2748 or BT9727_2828 or BT9727_4113

58. deoxythymidine triphosphate:DNA deoxynucleotidyltransferase (DNA-directed), EC 2.7.7.7
   diphosphate(3-) + DNA <-> dTTP(3-) + DNA  (intracellular)
   Genes: BT9727_0002 or BT9727_0019 or BT9727_0027 or BT9727_2460 or BT9727_3366 or BT9727_3559 or BT9727_4060 or BT9727_4317 or BT9727_4333

59. ATP:dTDP phosphotransferase, EC 2.7.4.6
   H(+) + dTDP + ATP <-> dTTP(3-) + ADP  (intracellular)
   Genes: BT9727_1397 or MetaCyc_GJID_1485_MONOMER

60. Uridine 5'-monophosphate phosphohydrolase, EC 3.1.3.1, 3.1.3.2, 3.1.3.25, 3.1.3.31, 3.1.3.5, 3.1.4.16
   H2O + UMP(2-) <-> uridine + phosphate  (intracellular)
   Genes: BT9727_2913 or BT9727_3842 or BT9727_4686

61. Uridine triphosphate pyrophosphohydrolase, EC 3.1.3.31, 3.1.4.1, 3.6.1.19, 3.6.1.23, 3.6.1.8, 3.6.1.9
   H(+) + diphosphate(3-) + UMP(2-) <-> UTP (3-) + H2O  (intracellular)
   Genes: BT9727_4217

62. ATP:UDP phosphotransferase, EC 2.7.4.6
   H(+) + UDP + ATP <-> UTP (3-) + ADP  (intracellular)
   Genes: BT9727_1397

63. UTP:L-glutamine amido-ligase (ADP-forming), EC 6.3.4.2
   2 H(+) + CTP(3-) + ADP + L-glutamate + phosphate <-> UTP (3-) + H2O + ATP + L-glutamine zwitterion  (intracellular)
   Genes: BT9727_5022 or MetaCyc_GJID_5113_MONOMER

64. hydrogen-carbonate:L-glutamine amido-ligase (ADP-forming, carbamate-phosphorylating), EC 6.3.5.5
   H2O + 2 ATP + L-glutamine zwitterion + bicarbonate <-> 2 H(+) + carbamoyl phosphate(2-) + 2 ADP + L-glutamate + phosphate  (intracellular)
   Genes: BT9727_3628 or BT9727_3629 or MetaCyc_GJID_3063_MONOMER or MetaCyc_GJID_3702_MONOMER or MetaCyc_GJID_3703_MONOMER

65. carbamoyl-phosphate:L-aspartate carbamoyltransferase, EC 2.1.3.2
   H(+) + N-carbamoyl-L-aspartate(2-) + phosphate <-> carbamoyl phosphate(2-) + L-aspartate(1-)  (intracellular)
   Genes: BT9727_3631 or MetaCyc_GJID_3705_MONOMER

66. UTP phosphohydrolase, EC 3.1.3.31, 3.1.3.8, 3.6.1.15, 3.6.1.28, 3.6.1.3, 3.6.1.39, 3.6.1.5, 3.6.1.6, 3.6.1.9, 3.6.3.44, 3.6.4.1, 3.6.4.12, 3.6.4.13, 3.6.4.2, 3.6.4.8, 3.6.4.9
   H(+) + H(+) + UDP + phosphate <-> UTP (3-) + H2O  (intracellular)
   Genes: MetaCyc_GJID_4289_MONOMER

67. uracil hydro-lyase (adding D-ribose 5-phosphate;pseudouridine-5'-phosphate-forming), EC 3.2.-.-, 4.2.1.70
   H2O + pseudouridine 5'-phosphate(2-) <-> uracil + D-ribose 5-phosphate  (intracellular)
   Genes: MetaCyc_GJID_1193_MONOMER or MetaCyc_GJID_1273_MONOMER or MetaCyc_GJID_1443_MONOMER or MetaCyc_GJID_2241_MONOMER or MetaCyc_GJID_3625_MONOMER or MetaCyc_GJID_3708_MONOMER or MetaCyc_GJID_4355_MONOMER or MetaCyc_GJID_4508_MONOMER

68. UDP phosphohydrolase, EC 3.1.3.31, 3.6.1.15, 3.6.1.22, 3.6.1.42, 3.6.1.5, 3.6.1.6, 3.6.1.9, 3.6.4.9
   UDP + H2O <-> H(+) + UMP(2-) + phosphate  (intracellular)

69. (S)-dihydroorotate:fumarate oxidoreductase, EC 1.3.98.1
   orotate + succinate(2-) <-> (S)-dihydroorotate + fumarate(2-)  (intracellular)
   Genes: BT9727_3626

70. (S)-dihydroorotate amidohydrolase, EC 3.5.2.3
   H2O + (S)-dihydroorotate <-> H(+) + N-carbamoyl-L-aspartate(2-)  (intracellular)
   Genes: BT9727_3630 or BT9727_4580 or MetaCyc_GJID_3704_MONOMER or MetaCyc_GJID_4648_MONOMER

71. (S)-dihydroorotate:quinone oxidoreductase, EC 1.3.5.2
   orotate + a quinol <-> a quinone + (S)-dihydroorotate  (intracellular)
   Genes: BT9727_3626

72. (S)-dihydroorotate:NAD+ oxidoreductase, EC 1.3.1.14, 1.3.3.2, 1.3.99.11
   H(+) + NADH(2-) + orotate <-> (S)-dihydroorotate + NAD(+)  (intracellular)
   Genes: BT9727_3626 or MetaCyc_GJID_3700_MONOMER

73. 2',3'-Cyclic UMP 3'-nucleotidohydrolase, EC 3.1.4.16
   H2O + 2',3'-cyclic UMP <-> H(+) + 3'-UMP  (intracellular)
   Genes: BT9727_2304 or BT9727_3442 or BT9727_3864

74. 2',3'-Cyclic CMP 3'-nucleotidohydrolase, EC 3.1.4.16
   H2O + 2',3'-cyclic CMP <-> H(+) + 3'-CMP  (intracellular)
   Genes: BT9727_2304 or BT9727_3442 or BT9727_3864

75. ATP:pseudouridine 5'-phosphotransferase, EC 2.7.1.83
   H(+) + pseudouridine 5'-phosphate(2-) + ADP <-> ATP + pseudouridine  (intracellular)

76. ATP:CDP phosphotransferase, EC 2.7.4.3, 2.7.4.6
   H(+) + CDP + ATP <-> CTP(3-) + ADP  (intracellular)
   Genes: BT9727_1397 or MetaCyc_GJID_1485_MONOMER

77. CTP phosphohydrolase, EC 3.1.3.2, 3.1.3.8, 3.1.4.16, 3.1.4.37, 3.6.1.15, 3.6.1.28, 3.6.1.3, 3.6.1.5, 3.6.1.6, 3.6.1.9, 3.6.3.44, 3.6.4.1, 3.6.4.12, 3.6.4.13, 3.6.4.2, 3.6.4.8, 3.6.4.9
   H2O + CTP(3-) <-> H(+) + CDP + phosphate  (intracellular)

78. ATP:CMP phosphotransferase, EC 2.7.4.14, 2.7.4.25, 2.7.4.3
   CDP + ADP <-> ATP + CMP  (intracellular)
   Genes: BT9727_1379 or MetaCyc_GJID_1467_MONOMER

79. CDP phosphohydrolase, EC 3.1.3.2, 3.1.3.31, 3.1.4.16, 3.1.4.37, 3.6.1.15, 3.6.1.5, 3.6.1.6, 3.6.1.9, 3.6.4.9
   H2O + CDP <-> H(+) + CMP + phosphate  (intracellular)

Subsystem: Pyrimidine metabolism